# Biosynthesis of cofactors - Bermanella marisrubri (part 2 of 2)
KEGG pathway bmar01240
Organism: Bermanella marisrubri (Prokaryotes > Bacteria > other Gammaproteobacteria > Bermanella)
Genes are placed on KEGG's reference pathway by orthology. The organism may not use every step.
Only part of this genome's gene assignments is listed here.

[Molybdenum cofactor biosynthesis, GTP => molybdenum cofactor (module M00880, complete in this genome)]
Step 4: Molybdopterin => Adenylated molybdopterin. ATP + Molybdopterin <=> Diphosphate + Adenylated molybdopterin (R09726, EC 2.7.7.75). Catalysed by molybdopterin adenylyltransferase: moaB (HF888_04045).
Step 5: Adenylated molybdopterin => Molybdoenzyme molybdenum cofactor. Adenylated molybdopterin + Molybdate <=> Molybdoenzyme molybdenum cofactor + AMP + H2O (R09735, EC 2.10.1.1). Catalysed by molybdopterin molybdotransferase: moeA (HF888_04070).

[Adenine ribonucleotide biosynthesis, IMP => ADP,ATP (module M00049, complete in this genome)]
Step 1: IMP => N6-(1,2-Dicarboxyethyl)-AMP. GTP + IMP + L-Aspartate <=> GDP + Orthophosphate + N6-(1,2-Dicarboxyethyl)-AMP (R01135, EC 6.3.4.4). Catalysed by adenylosuccinate synthase: HF888_14605.
Step 2: N6-(1,2-Dicarboxyethyl)-AMP => AMP. N6-(1,2-Dicarboxyethyl)-AMP <=> Fumarate + AMP (R01083, EC 4.3.2.2). Catalysed by adenylosuccinate lyase: purB (HF888_07830).
Step 3: AMP => ADP. ATP + AMP <=> 2 ADP (R00127, EC 2.7.4.3). Catalysed by adenylate kinase: adk (HF888_04960).
Step 4: ADP => ATP. ATP + NDP <=> ADP + Nucleoside triphosphate (R00331, EC 2.7.4.6). Catalysed by nucleoside-diphosphate kinase: ndk.

[Lipoic acid biosynthesis, plants and bacteria, octanoyl-ACP => dihydrolipoyl-E2/H (module M00881, complete in this genome)]
Step 1: Octanoyl-[acp] => [Lipoyl-carrier protein E2]-N6-octanoyl-L-lysine. Octanoyl-[acp] + Lipoyl-carrier protein E2 <=> [Lipoyl-carrier protein E2]-N6-octanoyl-L-lysine + Acyl-carrier protein (R12427, EC 2.3.1.181). Catalysed by lipoyl(octanoyl) transferase: lipB (HF888_03375).
Step 2: [Lipoyl-carrier protein E2]-N6-octanoyl-L-lysine => Enzyme N6-(dihydrolipoyl)lysine. [Lipoyl-carrier protein E2]-N6-octanoyl-L-lysine + [Fe-S] cluster scaffold protein carrying a [4Fe-4S]2+ cluster + 2 S-Adenosyl-L-methionine + 2 Reduced [2Fe-2S] ferredoxin + 8 H+ <=> Enzyme N6-(dihydrolipoyl)lysine + [Fe-S] cluster scaffold protein + 2 Hydrogen sulfide + 4 Fe2+ + 2 L-Methionine + 2 5'-Deoxyadenosine + 2 Oxidized [2Fe-2S] ferredoxin (R12423, EC 2.8.1.8). Catalysed by lipoyl synthase: lipA (HF888_13835).
Step 3: From the substrate of step 1: Octanoyl-[acp] => [Glycine cleavage system H]-N6-octanoyl-L-lysine. Octanoyl-[acp] + Glycine cleavage system H <=> [Glycine cleavage system H]-N6-octanoyl-L-lysine + Acyl-carrier protein (R12428, EC 2.3.1.181). Catalysed by lipoyl(octanoyl) transferase: lipB.
Step 4: [Glycine cleavage system H]-N6-octanoyl-L-lysine => Dihydrolipoylprotein. [Glycine cleavage system H]-N6-octanoyl-L-lysine + [Fe-S] cluster scaffold protein carrying a [4Fe-4S]2+ cluster + 2 S-Adenosyl-L-methionine + 2 Reduced [2Fe-2S] ferredoxin + 8 H+ <=> Dihydrolipoylprotein + [Fe-S] cluster scaffold protein + 2 Hydrogen sulfide + 4 Fe2+ + 2 L-Methionine + 2 5'-Deoxyadenosine + 2 Oxidized [2Fe-2S] ferredoxin (R12424, EC 2.8.1.8). Catalysed by lipoyl synthase: lipA.

[Glutathione biosynthesis, glutamate => glutathione (module M00118, complete in this genome)]
Step 1: L-Glutamate => gamma-L-Glutamyl-L-cysteine. ATP + L-Glutamate + L-Cysteine <=> ADP + Orthophosphate + gamma-L-Glutamyl-L-cysteine (R00894, EC 6.3.2.2). Catalysed by glutamate---cysteine ligase: HF888_15980.
Step 2: gamma-L-Glutamyl-L-cysteine => Glutathione. ATP + gamma-L-Glutamyl-L-cysteine + Glycine <=> ADP + Orthophosphate + Glutathione (R00497, EC 6.3.2.3). Catalysed by glutathione synthase: gshB (HF888_16040).

[Cobalamin biosynthesis, cobyrinate a,c-diamide => cobalamin (module M00122, partly present)]
Step 1: Cob(II)yrinate a,c diamide => Adenosyl cobyrinate a,c diamide. 2 ATP + 2 Cob(II)yrinate a,c diamide + [Reduced NADPH---hemoprotein reductase] <=> 2 Triphosphate + 2 Adenosyl cobyrinate a,c diamide + [Oxidized NADPH---hemoprotein reductase] (R12184, EC 2.5.1.17). Catalysed by cob(I)alamin adenosyltransferase: cobO (HF888_14275).
Step 2: Adenosyl cobyrinate a,c diamide => Adenosyl cobyrinate hexaamide. Adenosyl cobyrinate a,c diamide + 4 L-Glutamine + 4 ATP + 4 H2O <=> Adenosyl cobyrinate hexaamide + 4 L-Glutamate + 4 Orthophosphate + 4 ADP (R05225, EC 6.3.5.10). Catalysed by adenosylcobyric acid synthase: HF888_12605.
Step 3: Adenosyl cobyrinate hexaamide => Adenosyl cobinamide. Reaction R07302.
Step 4: Adenosyl cobinamide => Adenosyl cobinamide phosphate. Adenosyl cobinamide + ATP <=> Adenosyl cobinamide phosphate + ADP (R05221, EC 2.7.1.156). Catalysed by adenosylcobinamide kinase / adenosylcobinamide-phosphate guanylyltransferase: cobU (HF888_12955). Alternatively: Adenosyl cobinamide + GTP <=> Adenosyl cobinamide phosphate + GDP (R06558, EC 2.7.1.156). Catalysed by adenosylcobinamide kinase / adenosylcobinamide-phosphate guanylyltransferase: cobU.
Step 5: Adenosyl cobinamide phosphate => Adenosine-GDP-cobinamide. Adenosyl cobinamide phosphate + GTP <=> Adenosine-GDP-cobinamide + Diphosphate (R05222, EC 2.7.7.62). Catalysed by adenosylcobinamide kinase / adenosylcobinamide-phosphate guanylyltransferase: cobU.
Step 6: New starting compound: Dimethylbenzimidazole => N1-(5-Phospho-alpha-D-ribosyl)-5,6-dimethylbenzimidazole. Nicotinate D-ribonucleotide + Dimethylbenzimidazole <=> Nicotinate + N1-(5-Phospho-alpha-D-ribosyl)-5,6-dimethylbenzimidazole + H+ (R04148, EC 2.4.2.21). Catalysed by nicotinate-nucleotide--dimethylbenzimidazole phosphoribosyltransferase: cobT (HF888_12950).
Step 7: N1-(5-Phospho-alpha-D-ribosyl)-5,6-dimethylbenzimidazole => alpha-Ribazole. N1-(5-Phospho-alpha-D-ribosyl)-5,6-dimethylbenzimidazole + H2O <=> alpha-Ribazole + Orthophosphate (R04594, EC 3.1.3.73). Catalysed by alpha-ribazole phosphatase: HF888_12945.
Step 8: Adenosine-GDP-cobinamide + alpha-Ribazole => Cobamide coenzyme. Cobamide coenzyme + GMP <=> Adenosine-GDP-cobinamide + alpha-Ribazole (R05223, EC 2.7.8.26). Catalysed by adenosylcobinamide-GDP ribazoletransferase: HF888_03555.

[Thiamine biosynthesis, prokaryotes, AIR (+ DXP/glycine) => TMP/TPP (module M00895, partly present)]
Step 1: Sulfur-carrier protein => Adenylyl-[sulfur-carrier protein]. Reaction R07459.
Step 2: Adenylyl-[sulfur-carrier protein] => Thiocarboxy-[sulfur-carrier protein]. [Enzyme]-S-sulfanylcysteine + Adenylyl-[sulfur-carrier protein] + Reduced acceptor <=> AMP + Thiocarboxy-[sulfur-carrier protein] + [Enzyme]-cysteine + Acceptor (R07461, EC 2.8.1.4). Catalysed by tRNA uracil 4-sulfurtransferase: thiI (HF888_07980).
Step 3: New starting compound: Glycine => Iminoglycine. Glycine + Oxygen <=> Iminoglycine + Hydrogen peroxide (R07463, EC 1.4.3.19). Catalysed by glycine oxidase: HF888_05820.
Step 4: 1-Deoxy-D-xylulose 5-phosphate + Iminoglycine + Thiocarboxy-[sulfur-carrier protein] => 2-[(2R,5Z)-2-Carboxy-4-methylthiazol-5(2H)-ylidene]ethyl phosphate. 1-Deoxy-D-xylulose 5-phosphate + Iminoglycine + Thiocarboxy-[sulfur-carrier protein] <=> 2-[(2R,5Z)-2-Carboxy-4-methylthiazol-5(2H)-ylidene]ethyl phosphate + Sulfur-carrier protein + 2 H2O (R10247, EC 2.8.1.10). Catalysed by thiazole synthase: HF888_05830.
Step 5: 2-[(2R,5Z)-2-Carboxy-4-methylthiazol-5(2H)-ylidene]ethyl phosphate => 2-(2-Carboxy-4-methylthiazol-5-yl)ethyl phosphate. Reaction R09977.
Step 6: New starting compound: Aminoimidazole ribotide => 4-Amino-2-methyl-5-(phosphooxymethyl)pyrimidine. Aminoimidazole ribotide + S-Adenosyl-L-methionine <=> 4-Amino-2-methyl-5-(phosphooxymethyl)pyrimidine + 5'-Deoxyadenosine + L-Methionine + Formate + CO (R03472, EC 4.1.99.17). Catalysed by phosphomethylpyrimidine synthase: thiC (HF888_05815).
Step 7: 4-Amino-2-methyl-5-(phosphooxymethyl)pyrimidine => 4-Amino-5-hydroxymethyl-2-methylpyrimidine diphosphate. ATP + 4-Amino-2-methyl-5-(phosphooxymethyl)pyrimidine <=> ADP + 4-Amino-5-hydroxymethyl-2-methylpyrimidine diphosphate (R04509, EC 2.7.4.7). Catalysed by hydroxymethylpyrimidine kinase / phosphomethylpyrimidine kinase / thiamine-phosphate diphosphorylase: thiE (HF888_05835).
Step 8: 4-Amino-5-hydroxymethyl-2-methylpyrimidine diphosphate + 2-(2-Carboxy-4-methylthiazol-5-yl)ethyl phosphate => Thiamin monophosphate. 4-Amino-5-hydroxymethyl-2-methylpyrimidine diphosphate + 2-(2-Carboxy-4-methylthiazol-5-yl)ethyl phosphate <=> Thiamin monophosphate + Diphosphate + CO2 (R10712, EC 2.5.1.3). Catalysed by hydroxymethylpyrimidine kinase / phosphomethylpyrimidine kinase / thiamine-phosphate diphosphorylase: thiE.
Step 9: Thiamin monophosphate => Thiamin diphosphate. ATP + Thiamin monophosphate <=> ADP + Thiamin diphosphate (R00617, EC 2.7.4.16). Catalysed by thiamine-monophosphate kinase: thiL (HF888_15005).

[De novo pyrimidine biosynthesis, glutamine (+ PRPP) => UMP (module M00051, partly present)]
Step 1: L-Glutamine => Carbamoyl phosphate. 2 ATP + L-Glutamine + HCO3- + H2O <=> 2 ADP + Orthophosphate + L-Glutamate + Carbamoyl phosphate (R00575, EC 6.3.5.5). Catalysed by carbamoyl-phosphate synthase large subunit: carB (HF888_13460); carbamoyl-phosphate synthase small subunit: carA (HF888_13465).
Step 2: Carbamoyl phosphate => N-Carbamoyl-L-aspartate. Carbamoyl phosphate + L-Aspartate <=> Orthophosphate + N-Carbamoyl-L-aspartate (R01397, EC 2.1.3.2). Catalysed by aspartate carbamoyltransferase catalytic subunit: HF888_16065.
Step 3: N-Carbamoyl-L-aspartate => (S)-Dihydroorotate. (S)-Dihydroorotate + H2O <=> N-Carbamoyl-L-aspartate (R01993, EC 3.5.2.3). Catalysed by dihydroorotase: pyrC (HF888_07990), HF888_16070.
Step 4: (S)-Dihydroorotate => Orotate. (S)-Dihydroorotate + Quinone <=> Orotate + Hydroquinone (R01868, EC 1.3.5.2). Catalysed by dihydroorotate dehydrogenase: HF888_09905.
Step 5: Orotate + 5-Phospho-alpha-D-ribose 1-diphosphate => Orotidine 5'-phosphate. Orotidine 5'-phosphate + Diphosphate <=> Orotate + 5-Phospho-alpha-D-ribose 1-diphosphate (R01870, EC 2.4.2.10). Catalysed by orotate phosphoribosyltransferase: pyrE (HF888_16270).
Step 6: Orotidine 5'-phosphate => UMP. Orotidine 5'-phosphate <=> UMP + CO2 (R00965, EC 4.1.1.23). Catalysed by orotidine-5'-phosphate decarboxylase: pyrF (HF888_10075).

[Tetrahydrofolate biosynthesis, mediated by ribA and trpF, GTP => THF (module M00840, partly present)]
Step 1: GTP => 2,5-Diamino-6-(5-phospho-D-ribosylamino)pyrimidin-4(3H)-one. Reaction R00425 (HF888_15020), as in step 1 of module M00125.
Step 2: 2,5-Diamino-6-(5-phospho-D-ribosylamino)pyrimidin-4(3H)-one => Dihydroneopterin phosphate. Reaction R11072.
Step 3: Dihydroneopterin phosphate => 7,8-Dihydroneopterin. Reaction R04621.
Step 4: 7,8-Dihydroneopterin => 6-(Hydroxymethyl)-7,8-dihydropterin. 7,8-Dihydroneopterin <=> Glycolaldehyde + 6-(Hydroxymethyl)-7,8-dihydropterin (R03504, EC 4.1.2.25). Catalysed by 7,8-dihydroneopterin aldolase/epimerase/oxygenase: folB (HF888_02225).
Step 5: 6-(Hydroxymethyl)-7,8-dihydropterin => 6-Hydroxymethyl-7,8-dihydropterin diphosphate. ATP + 6-(Hydroxymethyl)-7,8-dihydropterin <=> AMP + 6-Hydroxymethyl-7,8-dihydropterin diphosphate (R03503, EC 2.7.6.3). Catalysed by 2-amino-4-hydroxy-6-hydroxymethyldihydropteridine diphosphokinase: folK (HF888_01785), folK (HF888_02230).
Step 6: From the product of step 4: 6-(Hydroxymethyl)-7,8-dihydropterin => Dihydropteroate. Reaction R03066.
Step 7: From the product of step 5: 6-Hydroxymethyl-7,8-dihydropterin diphosphate => Dihydropteroate. Reaction R03067.
Step 8: Dihydropteroate => Dihydrofolate. ATP + Dihydropteroate + L-Glutamate <=> ADP + Orthophosphate + Dihydrofolate (R02237, EC 6.3.2.12, 6.3.2.17). Catalysed by dihydrofolate synthase / folylpolyglutamate synthase: folC (HF888_08900).
Step 9: Dihydrofolate <=> Tetrahydrofolate. Tetrahydrofolate + NAD+ <=> Dihydrofolate + NADH + H+ (R00936, EC 1.5.1.3). Catalysed by dihydrofolate reductase: folA (HF888_01445). Alternatively: Tetrahydrofolate + NADP+ <=> Dihydrofolate + NADPH + H+ (R00939, EC 1.5.1.3). Catalysed by dihydrofolate reductase: folA.

[C1-unit interconversion, prokaryotes (module M00140, partly present)]
Step 1: Tetrahydrofolate => 5,10-Methylenetetrahydrofolate. 5,10-Methylenetetrahydrofolate + Glycine + H2O <=> Tetrahydrofolate + L-Serine (R00945, EC 2.1.2.1). Catalysed by glycine hydroxymethyltransferase: HF888_15220.
Step 2: 5,10-Methylenetetrahydrofolate <=> 5,10-Methenyltetrahydrofolate. 5,10-Methylenetetrahydrofolate + NADP+ <=> 5,10-Methenyltetrahydrofolate + NADPH (R01220, EC 1.5.1.5). Catalysed by methylenetetrahydrofolate dehydrogenase (NADP+) / methenyltetrahydrofolate cyclohydrolase: folD (HF888_09245).
Step 3: 5,10-Methenyltetrahydrofolate <=> 10-Formyltetrahydrofolate. 5,10-Methenyltetrahydrofolate + H2O <=> 10-Formyltetrahydrofolate + H+ (R01655, EC 3.5.4.9). Catalysed by methylenetetrahydrofolate dehydrogenase (NADP+) / methenyltetrahydrofolate cyclohydrolase: folD.
Step 4: 10-Formyltetrahydrofolate => Tetrahydrofolate. Reaction R00943.

[Further reactions]
  Sirohydrochlorin => Cobalt-sirohydrochlorin. Sirohydrochlorin + Cobalt ion <=> Cobalt-sirohydrochlorin + 2 H+ (R05807, EC 4.99.1.3). Catalysed by sirohydrochlorin cobaltochelatase: HF888_12525.
  1,4-Dihydroxy-2-naphthoate + all-trans-Polyprenyl diphosphate => Demethylmenaquinol. all-trans-Polyprenyl diphosphate + 1,4-Dihydroxy-2-naphthoate <=> Demethylmenaquinol + Diphosphate + CO2 (R10757, EC 2.5.1.74). Catalysed by 1,4-dihydroxy-2-naphthoate polyprenyltransferase: HF888_09785.
  Demethylmenaquinol => Menaquinol. Demethylmenaquinol + S-Adenosyl-L-methionine <=> Menaquinol + S-Adenosyl-L-homocysteine (R09736, EC 2.1.1.163). Catalysed by demethylmenaquinone methyltransferase / 2-methoxy-6-polyprenyl-1,4-benzoquinol methylase: ubiE.
  Coproporphyrin III => Fe-coproporphyrin III. Fe-coproporphyrin III + 2 H+ <=> Coproporphyrin III + Fe2+ (R11329, EC 4.99.1.9). Catalysed by protoporphyrin/coproporphyrin ferrochelatase: hemH.
  D-Glucose 1-phosphate => UDP-glucose. UTP + D-Glucose 1-phosphate <=> Diphosphate + UDP-glucose (R00289, EC 2.7.7.9). Catalysed by UTP--glucose-1-phosphate uridylyltransferase: galU (HF888_05610), galU (HF888_06545).
  UDP-glucose => UDP-glucuronate. UDP-glucose + H2O + 2 NAD+ <=> UDP-glucuronate + 2 NADH + 2 H+ (R00286, EC 1.1.1.22). Catalysed by UDPglucose 6-dehydrogenase: HF888_03385.
  Thiamin monophosphate => Thiamine. Thiamin monophosphate + H2O <=> Thiamine + Orthophosphate (R02135, EC 3.1.3.1). Catalysed by alkaline phosphatase: HF888_04105.
  8-Amino-7-(carboxyamino)nonanoate => Dethiobiotin. 8-Amino-7-(carboxyamino)nonanoate + ATP <=> Dethiobiotin + ADP + Orthophosphate (R12934, EC 6.3.3.3). Catalysed by dethiobiotin synthetase: bioD.
  7,8-Dihydroneopterin 3'-triphosphate => 7,8-Dihydroneopterin. 7,8-Dihydroneopterin 3'-triphosphate + 3 H2O <=> 7,8-Dihydroneopterin + 3 Orthophosphate (R04620, EC 3.1.3.1). Catalysed by alkaline phosphatase: HF888_04105; alkaline phosphatase D: HF888_11400.
  Chorismate => 4-Amino-4-deoxychorismate. Chorismate + L-Glutamine <=> 4-Amino-4-deoxychorismate + L-Glutamate (R01716, EC 2.6.1.85). Catalysed by para-aminobenzoate synthetase component I: HF888_08255.
  4-Amino-4-deoxychorismate => 4-Aminobenzoate. 4-Amino-4-deoxychorismate <=> 4-Aminobenzoate + Pyruvate (R05553, EC 4.1.3.38). Catalysed by 4-amino-4-deoxychorismate lyase: pabC (HF888_07545).
  Phylloquinone => Phylloquinol. Phylloquinone + NADH + H+ <=> Phylloquinol + NAD+ (R03816, EC 1.6.5.2). Catalysed by NAD(P)H dehydrogenase (quinone): wrbA (HF888_08580).
  Heme => Heme O. Heme + H2O + trans,trans-Farnesyl diphosphate <=> Heme O + Diphosphate (R07411, EC 2.5.1.141). Catalysed by heme o synthase: HF888_15050.
  Heme O => Heme A. Heme O + H2O + 2 Acceptor <=> Heme A + 2 Reduced acceptor (R07412, EC 1.17.99.9). Catalysed by heme a synthase: HF888_15055.
  GTP => 7,8-Dihydroneopterin 3'-triphosphate. GTP + H2O <=> 7,8-Dihydroneopterin 3'-triphosphate + Formate (R00424, EC 3.5.4.16). Catalysed by GTP cyclohydrolase IA: folE (HF888_13985); GTP cyclohydrolase IB: HF888_08755.
  4-Methyl-5-(2-phosphooxyethyl)thiazole + 4-Amino-5-hydroxymethyl-2-methylpyrimidine diphosphate => Thiamin monophosphate. 4-Amino-5-hydroxymethyl-2-methylpyrimidine diphosphate + 4-Methyl-5-(2-phosphooxyethyl)thiazole <=> Diphosphate + Thiamin monophosphate (R03223, EC 2.5.1.3). Catalysed by hydroxymethylpyrimidine kinase / phosphomethylpyrimidine kinase / thiamine-phosphate diphosphorylase: thiE.
  Menaquinone => Menaquinol. Menaquinone + H+ + NADH <=> Menaquinol + NAD+ (R02964, EC 1.6.5.2). Catalysed by NAD(P)H dehydrogenase (quinone): wrbA.
  NAD+ => NADP+. ATP + NAD+ <=> ADP + NADP+ (R00104, EC 2.7.1.23). Catalysed by NAD+ kinase: HF888_06250.
  Dihydrofolate <=> Folate. Dihydrofolate + NAD+ <=> Folate + NADH + H+ (R02235, EC 1.5.1.3). Catalysed by dihydrofolate reductase: folA.
  Folate => Tetrahydrofolate. Tetrahydrofolate + 2 NAD+ <=> Folate + 2 NADH + 2 H+ (R00937, EC 1.5.1.3). Catalysed by dihydrofolate reductase: folA.
  Tetrahydrofolate <=> THF-L-glutamate. ATP + Tetrahydrofolate + L-Glutamate <=> ADP + Orthophosphate + THF-L-glutamate (R00942, EC 6.3.2.17). Catalysed by dihydrofolate synthase / folylpolyglutamate synthase: folC.
  Folate => Tetrahydrofolate. Tetrahydrofolate + 2 NADP+ <=> Folate + 2 NADPH + 2 H+ (R00940, EC 1.5.1.3). Catalysed by dihydrofolate reductase: folA.
  Dihydrofolate <=> Folate. Dihydrofolate + NADP+ <=> Folate + NADPH + H+ (R02236, EC 1.5.1.3). Catalysed by dihydrofolate reductase: folA.
  4-Amino-5-hydroxymethyl-2-methylpyrimidine => 4-Amino-2-methyl-5-(phosphooxymethyl)pyrimidine. ATP + 4-Amino-5-hydroxymethyl-2-methylpyrimidine <=> ADP + 4-Amino-2-methyl-5-(phosphooxymethyl)pyrimidine (R03471, EC 2.7.1.49). Catalysed by hydroxymethylpyrimidine kinase / phosphomethylpyrimidine kinase / thiamine-phosphate diphosphorylase: thiE.
  Enzyme N6-(dihydrolipoyl)lysine <=> Enzyme N6-(lipoyl)lysine. Enzyme N6-(dihydrolipoyl)lysine + NAD+ <=> Enzyme N6-(lipoyl)lysine + NADH + H+ (R07618, EC 1.8.1.4). Catalysed by dihydrolipoyl dehydrogenase: lpdA (HF888_09180).
  L-Methionine => S-Adenosyl-L-methionine. Orthophosphate + Diphosphate + S-Adenosyl-L-methionine <=> ATP + L-Methionine + H2O (R00177, EC 2.5.1.6). Catalysed by S-adenosylmethionine synthetase: HF888_01365.
  Cob(I)alamin => Cobamide coenzyme. ATP + Cob(I)alamin <=> Triphosphate + Cobamide coenzyme (R01492, EC 2.5.1.17). Catalysed by cob(I)alamin adenosyltransferase: cobO.
  Biopterin => Tetrahydrobiopterin. Tetrahydrobiopterin + 2 NADP+ <=> Biopterin + 2 NADPH + 2 H+ (R01812, EC 1.5.1.33). Catalysed by pteridine reductase: HF888_02235.
  L-Cysteine => [Enzyme]-S-sulfanylcysteine. [Enzyme]-cysteine + L-Cysteine <=> [Enzyme]-S-sulfanylcysteine + L-Alanine (R07460, EC 2.8.1.7). Catalysed by cysteine desulfurase: HF888_03035.
  Biopterin => 7,8-Dihydrobiopterin. 7,8-Dihydrobiopterin + NADP+ <=> Biopterin + NADPH + H+ (R12644, EC 1.5.1.33). Catalysed by pteridine reductase: HF888_02235.
  7,8-Dihydrobiopterin => Tetrahydrobiopterin. Tetrahydrobiopterin + NADP+ <=> 7,8-Dihydrobiopterin + NADPH + H+ (R11765, EC 1.5.1.3, 1.5.1.33). Catalysed by dihydrofolate reductase: folA; pteridine reductase: HF888_02235.
  THF-polyglutamate <=> THF-polyglutamate. ATP + THF-polyglutamate(n) + L-Glutamate <=> ADP + Orthophosphate + THF-polyglutamate(n+1) (R04241, EC 6.3.2.17). Catalysed by dihydrofolate synthase / folylpolyglutamate synthase: folC.

[Modules complete in this genome]
  Riboflavin biosynthesis, plants and bacteria, GTP => riboflavin/FMN/FAD (M00125)
  Adenine ribonucleotide biosynthesis, IMP => ADP,ATP (M00049)
  Pyrimidine ribonucleotide biosynthesis, UMP => UDP/UTP,CDP/CTP (M00052)
  NAD biosynthesis, aspartate => quinolinate => NAD (M00115)
  Ubiquinone biosynthesis, prokaryotes, chorismate (+ polyprenyl-PP) => ubiquinol (M00117)
  Glutathione biosynthesis, glutamate => glutathione (M00118)
  Pantothenate biosynthesis, valine/L-aspartate => pantothenate (M00119)
  Coenzyme A biosynthesis, pantothenate => CoA (M00120)
  Heme biosynthesis, plants and bacteria, glutamate => heme (M00121)
  Biotin biosynthesis, pimeloyl-ACP/CoA => biotin (M00123)
  Pyridoxal phosphate biosynthesis, erythrose-4P => pyridoxal-P (M00124)
  Pimeloyl-ACP biosynthesis, BioC-BioH pathway, malonyl-ACP => pimeloyl-ACP (M00572)
  Siroheme biosynthesis, glutamyl-tRNA => siroheme (M00846)
  Lipoic acid biosynthesis, plants and bacteria, octanoyl-ACP => dihydrolipoyl-E2/H (M00881)
  Molybdenum cofactor biosynthesis, GTP => molybdenum cofactor (M00880)
